Anaplerotic Reactions in an organism or community that the file does not name
Subsystem of L_delbrueckii_subsp_delbrueckii (behzadk/ParaGEM), a genome-scale metabolic model of an organism or community that the file does not name. It holds 3 reactions and 3 genes.
The model file names no subsystems; reactions are grouped by the subsystem or pathway that their identifiers have in BiGG, VMH, KEGG or MetaCyc, so a group may be only a fragment of its pathway.

1. Inorganic diphosphatase (PPA), EC 3.6.1.1
   H2O + Diphosphate -> H+ + 2 Phosphate  (cytosol)
   Genes: KRK19247_1 or KRK26034_1

2. Inorganic triphosphatase (PPA2), EC 3.6.1.25
   H2O + Inorganic triphosphate -> H+ + Phosphate + Diphosphate  (cytosol)
   Genes: KRK26034_1

3. Phosphoenolpyruvate carboxylase (PPC), EC 4.1.1.31
   CO2 + H2O + Phosphoenolpyruvate -> H+ + Oxaloacetate + Phosphate  (cytosol)
   Genes: KRK22047_1